A KEGG organism pathway
Organism: Marinomonas sp. THO17 (Prokaryotes > Bacteria > other Gammaproteobacteria > Marinomonas)
Genes are placed on KEGG's reference pathway by orthology. The organism may not use every step.
Only part of this genome's gene assignments is listed here.

Reactions
  3-Oxo-OPC8-CoA => OPC6-CoA. OPC6-CoA + Acetyl-CoA <=> CoA + 3-Oxo-OPC8-CoA (R07891, EC 2.3.1.16). Catalysed by acetyl-CoA acyltransferase: fadA (THO17_35650).
  3-Oxo-OPC6-CoA => OPC4-CoA. OPC4-CoA + Acetyl-CoA <=> CoA + 3-Oxo-OPC6-CoA (R07895, EC 2.3.1.16). Catalysed by acetyl-CoA acyltransferase: fadA.
  3-Oxo-OPC4-CoA => (+)-7-Isojasmonic acid CoA. (+)-7-Isojasmonic acid CoA + Acetyl-CoA <=> CoA + 3-Oxo-OPC4-CoA (R07899, EC 2.3.1.16). Catalysed by acetyl-CoA acyltransferase: fadA.

The pathway described above: alpha-Linolenic acid metabolism - Marinomonas sp. THO17
KEGG pathway math00592
Class: Metabolism > Lipid metabolism
